Membrane Lipid Metabolism in Klebsiella pneumoniae strain KP12779
Subsystem of iYL1228 strain model KP12779, a genome-scale metabolic model of Klebsiella pneumoniae strain KP12779. It holds 41 reactions and 16 genes.

1. Acyl-CoA dehydrogenase (octadecanoyl-CoA) (ACOAD8f)
   FAD + Stearoyl-CoA (n-C18:0CoA) <-> FADH2 + Trans-Octadec-2-enoyl-CoA  (cytosol)
   Genes: fadE [KPN_00235]

2. 3-hydroxyacyl-CoA dehydratase (3-hydroxyoctadecanoyl-CoA) (ECOAH8), EC 4.2.1.134, 4.2.1.17
   (S)-3-Hydroxyoctadecanoyl-CoA <-> H2O + Trans-Octadec-2-enoyl-CoA  (cytosol)
   Genes: fadB [KPN_04340] or yfcX [KPN_02723]

3. 3-hydroxyacyl-CoA dehydratase (3-hydroxybutanoyl-CoA) (ECOAH1), EC 4.2.1.150, 4.2.1.17, 4.2.1.55
   (S)-3-Hydroxybutanoyl-CoA <-> Crotonoyl-CoA + H2O  (cytosol)
   Genes: yfcX [KPN_02723] or fadB [KPN_04340]

4. Acyl-CoA dehydrogenase (butanoyl-CoA) (ACOAD1f), EC 1.3.3.6, 1.3.8.1, 1.3.8.7
   Butanoyl-CoA + FAD <-> Crotonoyl-CoA + FADH2  (cytosol)
   Genes: fadE [KPN_00235]

5. 3-hydroxyacyl-CoA dehydratase (3-hydroxyhexanoyl-CoA) (ECOAH2), EC 4.2.1.17, 4.2.1.74
   (S)-3-Hydroxyhexanoyl-CoA <-> H2O + Trans-Hex-2-enoyl-CoA  (cytosol)
   Genes: yfcX [KPN_02723] or fadB [KPN_04340]

6. Acyl-CoA dehydrogenase (hexanoyl-CoA) (ACOAD2f), EC 1.3.99.3
   FAD + Hexanoyl-CoA (n-C6:0CoA) <-> FADH2 + Trans-Hex-2-enoyl-CoA  (cytosol)
   Genes: fadE [KPN_00235]

7. 3-hydroxyacyl-CoA dehydratase (3-hydroxyoctanoyl-CoA) (ECOAH3), EC 4.2.1.17, 4.2.1.74
   (S)-3-Hydroxyoctanoyl-CoA <-> H2O + Trans-Oct-2-enoyl-CoA  (cytosol)
   Genes: yfcX [KPN_02723] or fadB [KPN_04340]

8. Acyl-CoA dehydrogenase (octanoyl-CoA) (ACOAD3f), EC 1.3.3.6, 1.3.8.7, 1.3.8.8
   FAD + Octanoyl-CoA (n-C8:0CoA) <-> FADH2 + Trans-Oct-2-enoyl-CoA  (cytosol)
   Genes: fadE [KPN_00235]

9. 3-hydroxyacyl-CoA dehydratase (3-hydroxydecanoyl-CoA) (ECOAH4), EC 4.2.1.17, 4.2.1.74
   (S)-3-Hydroxydecanoyl-CoA <-> Trans-Dec-2-enoyl-CoA + H2O  (cytosol)
   Genes: fadB [KPN_04340] or yfcX [KPN_02723]

10. Acyl-CoA dehydrogenase (decanoyl-CoA) (ACOAD4f), EC 1.3.99.3
   Decanoyl-CoA (n-C10:0CoA) + FAD <-> Trans-Dec-2-enoyl-CoA + FADH2  (cytosol)
   Genes: fadE [KPN_00235]

11. 3-hydroxyacyl-CoA dehydratase (3-hydroxydodecanoyl-CoA) (ECOAH5), EC 4.2.1.17, 4.2.1.74
   (S)-3-Hydroxydodecanoyl-CoA <-> Trans-Dodec-2-enoyl-CoA + H2O  (cytosol)
   Genes: fadB [KPN_04340] or yfcX [KPN_02723]

12. Acyl-CoA dehydrogenase (dodecanoyl-CoA) (ACOAD5f), EC 1.3.3.6, 1.3.8.7, 1.3.8.8
   Dodecanoyl-CoA (n-C12:0CoA) + FAD <-> Trans-Dodec-2-enoyl-CoA + FADH2  (cytosol)
   Genes: fadE [KPN_00235]

13. 3-hydroxyacyl-CoA dehydratase (3-hydroxytetradecanoyl-CoA) (ECOAH6), EC 4.2.1.17, 4.2.1.74
   (S)-3-Hydroxytetradecanoyl-CoA <-> H2O + Trans-Tetradec-2-enoyl-CoA  (cytosol)
   Genes: fadB [KPN_04340] or yfcX [KPN_02723]

14. Acyl-CoA dehydrogenase (tetradecanoyl-CoA) (ACOAD6f), EC 1.3.3.6, 1.3.8.7, 1.3.8.8
   FAD + Tetradecanoyl-CoA (n-C14:0CoA) <-> FADH2 + Trans-Tetradec-2-enoyl-CoA  (cytosol)
   Genes: fadE [KPN_00235]

15. 3-hydroxyacyl-CoA dehydratase (3-hydroxyhexadecanoyl-CoA) (ECOAH7), EC 4.2.1.17, 4.2.1.74
   (S)-3-Hydroxyhexadecanoyl-CoA <-> H2O + Trans-Hexadec-2-enoyl-CoA  (cytosol)
   Genes: fadB [KPN_04340] or yfcX [KPN_02723]

16. Acyl-CoA dehydrogenase (hexadecanoyl-CoA) (ACOAD7f), EC 1.3.3.6, 1.3.8.7, 1.3.8.8
   FAD + Palmitoyl-CoA (n-C16:0CoA) <-> FADH2 + Trans-Hexadec-2-enoyl-CoA  (cytosol)
   Genes: fadE [KPN_00235]

17. 3-hydroxyacyl-CoA dehydrogenase (acetoacetyl-CoA) (HACD1i), EC 1.1.1.35
   (S)-3-Hydroxybutanoyl-CoA + NAD+ -> Acetoacetyl-CoA + H+ + NADH  (cytosol)
   Genes: yfcX [KPN_02723] or fadB [KPN_04340]

18. 3-ketoacyl-CoA thiolase (KAT1), EC 2.3.1.9
   Acetoacetyl-CoA + CoA -> 2 Acetyl-CoA  (cytosol)
   Genes: yfcY [KPN_02724] or fadA [KPN_04339]

19. Acetyl-CoA carboxylase (ACCOAC), EC 6.4.1.2
   Acetyl-CoA + ATP C10H12N5O13P3 + Bicarbonate -> ADP C10H12N5O10P2 + H+ + Malonyl CoA C24H33N7O19P3S + Phosphate  (cytosol)
   Genes: accD [KPN_02706] and accC [KPN_03665] and accA [KPN_00198] and accB [KPN_03664]

20. Malonyl-CoA-ACP transacylase (MCOATA), EC 2.3.1.-, 2.3.1.0, 2.3.1.39
   Acyl carrier protein + Malonyl CoA C24H33N7O19P3S <-> CoA + Malonyl-[acyl-carrier protein]  (cytosol)
   Genes: acpP [KPN_01092] and fabD [KPN_01090]

21. Beta-ketoacyl-ACP synthase (KAS14), EC 2.3.1.-, 2.3.1.179, 2.3.1.180
   Acetyl-ACP + H+ + Malonyl-[acyl-carrier protein] -> Acyl carrier protein + Acetoacetyl-ACP + CO2  (cytosol)
   Genes: fabF [KPN_01093] or fabB [KPN_02713]

22. Acetyl-CoA ACP transacylase (ACOATA), EC 2.3.1.-, 2.3.1.179, 2.3.1.180
   Acyl carrier protein + Acetyl-CoA <-> Acetyl-ACP + CoA  (cytosol)
   Genes: acpP [KPN_01092] and fabH [KPN_01089]

23. Beta-ketoacyl-ACP synthase (2) (KAS15), EC 2.3.1.180
   Acetyl-CoA + H+ + Malonyl-[acyl-carrier protein] -> Acetoacetyl-ACP + CO2 + CoA  (cytosol)
   Genes: fabH [KPN_01089]

24. Malonyl-ACP decarboxylase (MACPD), EC 2.3.1, 4.1.1.87
   H+ + Malonyl-[acyl-carrier protein] -> Acetyl-ACP + CO2  (cytosol)
   Genes: fabB [KPN_02713] or (KPN_01561 and KPN_01560)

25. 3-hydroxyacyl-CoA dehydrogenase (3-oxohexanoyl-CoA) (HACD2i), EC 1.1.1.211, 1.1.1.35
   (S)-3-Hydroxyhexanoyl-CoA + NAD+ -> 3-Oxohexanoyl-CoA + H+ + NADH  (cytosol)
   Genes: yfcX [KPN_02723] or fadB [KPN_04340]

26. Acetyl-CoA C-acyltransferase (butanoyl-CoA) (r) (ACACT2r), EC 2.3.1.16, 2.3.1.9
   3-Oxohexanoyl-CoA + CoA -> Acetyl-CoA + Butanoyl-CoA  (cytosol)
   Genes: fadA [KPN_04339] or yfcY [KPN_02724]

27. 3-hydroxyacyl-CoA dehydrogenase (3-oxooctanoyl-CoA) (HACD3i), EC 1.1.1.211, 1.1.1.35
   (S)-3-Hydroxyoctanoyl-CoA + NAD+ -> 3-Oxooctanoyl-CoA + H+ + NADH  (cytosol)
   Genes: fadB [KPN_04340] or yfcX [KPN_02723]

28. Acetyl-CoA C-acyltransferase (hexanoyl-CoA) (r) (ACACT3r), EC 2.3.1.9
   3-Oxooctanoyl-CoA + CoA -> Acetyl-CoA + Hexanoyl-CoA (n-C6:0CoA)  (cytosol)
   Genes: fadA [KPN_04339] or yfcY [KPN_02724]

29. 3-hydroxyacyl-CoA dehydrogenase (3-oxodecanoyl-CoA) (HACD4i), EC 1.1.1.211, 1.1.1.35
   (S)-3-Hydroxydecanoyl-CoA + NAD+ -> 3-Oxodecanoyl-CoA + H+ + NADH  (cytosol)
   Genes: fadB [KPN_04340] or yfcX [KPN_02723]

30. Acetyl-CoA C-acyltransferase (octanoyl-CoA) (r) (ACACT4r), EC 2.3.1.16, 2.3.1.9
   3-Oxodecanoyl-CoA + CoA -> Acetyl-CoA + Octanoyl-CoA (n-C8:0CoA)  (cytosol)
   Genes: yfcY [KPN_02724] or fadA [KPN_04339]

31. 3-hydroxyacyl-CoA dehydrogenase (3-oxododecanoyl-CoA) (HACD5i), EC 1.1.1.211, 1.1.1.35
   (S)-3-Hydroxydodecanoyl-CoA + NAD+ -> 3-Oxododecanoyl-CoA + H+ + NADH  (cytosol)
   Genes: fadB [KPN_04340] or yfcX [KPN_02723]

32. Acetyl-CoA C-acyltransferase (decanoyl-CoA) (r) (ACACT5r), EC 2.3.1.9
   3-Oxododecanoyl-CoA + CoA -> Acetyl-CoA + Decanoyl-CoA (n-C10:0CoA)  (cytosol)
   Genes: fadA [KPN_04339] or yfcY [KPN_02724]

33. 3-hydroxyacyl-CoA dehydrogenase (3-oxotetradecanoyl-CoA) (HACD6i), EC 1.1.1.211, 1.1.1.35
   (S)-3-Hydroxytetradecanoyl-CoA + NAD+ -> 3-Oxotetradecanoyl-CoA + H+ + NADH  (cytosol)
   Genes: fadB [KPN_04340] or yfcX [KPN_02723]

34. Acetyl-CoA C-acyltransferase (dodecanoyl-CoA) (r) (ACACT6r), EC 2.3.1.16, 2.3.1.9
   3-Oxotetradecanoyl-CoA + CoA -> Acetyl-CoA + Dodecanoyl-CoA (n-C12:0CoA)  (cytosol)
   Genes: yfcY [KPN_02724] or fadA [KPN_04339]

35. 3-hydroxyacyl-CoA dehydrogenase (3-oxohexadecanoyl-CoA) (HACD7i), EC 1.1.1.211, 1.1.1.35
   (S)-3-Hydroxyhexadecanoyl-CoA + NAD+ -> 3-Oxohexadecanoyl-CoA + H+ + NADH  (cytosol)
   Genes: yfcX [KPN_02723] or fadB [KPN_04340]

36. Acetyl-CoA C-acyltransferase (tetradecanoyl-CoA) (r) (ACACT7r), EC 2.3.1.155, 2.3.1.16, 2.3.1.9
   3-Oxohexadecanoyl-CoA + CoA -> Acetyl-CoA + Tetradecanoyl-CoA (n-C14:0CoA)  (cytosol)
   Genes: yfcY [KPN_02724] or fadA [KPN_04339]

37. 3-hydroxyacyl-CoA dehydrogenase (3-oxooctadecanoyl-CoA) (HACD8i), EC 1.1.1.35
   (S)-3-Hydroxyoctadecanoyl-CoA + NAD+ -> 3-Oxooctadecanoyl-CoA + H+ + NADH  (cytosol)
   Genes: fadB [KPN_04340] or yfcX [KPN_02723]

38. Acetyl-CoA acyltransferase (hexadecanoyl-CoA), (r) (ACACT8r)
   3-Oxooctadecanoyl-CoA + CoA -> Acetyl-CoA + Palmitoyl-CoA (n-C16:0CoA)  (cytosol)
   Genes: fadA [KPN_04339] or yfcY [KPN_02724]

39. 3-cis-2-trans-enoyl-CoA isomerase (CTECOAI7), EC 5.3.3.8
   Hexadecenoyl-CoA (n-C16:1CoA) -> Trans-Hexadec-2-enoyl-CoA  (cytosol)
   Genes: fadB [KPN_04340]

40. 3-cis-2-trans-enoyl-CoA isomerase (CTECOAI8), EC 5.3.3.8
   Octadecenoyl-CoA (n-C18:1CoA) -> Trans-Octadec-2-enoyl-CoA  (cytosol)
   Genes: fadB [KPN_04340]

41. 3-cis-2-trans-enoyl-CoA isomerase (CTECOAI6), EC 5.3.3.8
   Tetradecenoyl-CoA (n-C14:1CoA) -> Trans-Tetradec-2-enoyl-CoA  (cytosol)
   Genes: fadB [KPN_04340]